Nitrotoluene degradation in Staphylococcus sp. SM9054
Subsystem of 2807624.3 (emmamglass/PATHGENN), a genome-scale metabolic model of Staphylococcus sp. SM9054. It holds 4 reactions and 2 genes.
The model file names no subsystems; reactions are grouped by the subsystem or pathway that their identifiers have in BiGG, VMH, KEGG or MetaCyc, so a group may be only a fragment of its pathway.
Gene identifiers with a prefix, such as pbj:VN24_21995, appear to be sequence matches in KEGG and can belong to other species.

1. acetyl-CoA:2,4-diamino-6-nitrotoluene N-acetyltransferase (rxn07826_c), EC 2.3.1.5
   2,4-Diamino-6-nitrotoluene + Acetyl-CoA → 4-Acetamido-2-amino-6-nitrotoluene + CoA  (cytosol)
   Genes: pbj:VN24_21995

2. rxn07804 (rxn07804_c), EC 1.-.-.-
   Trinitrotoluene + 2 NADPH + 2 H+ ⇌ 4-Hydroxylamino-2,6-dinitrotoluene + H2O + 2 NADP  (cytosol)
   Genes: mmw:Mmwyl1_3894

3. rxn07807 (rxn07807_c), EC 1.-.-.-
   2 NADH + 2 H+ + Trinitrotoluene ⇌ H2O + 2 NAD + 4-Hydroxylamino-2,6-dinitrotoluene  (cytosol)
   Genes: mmw:Mmwyl1_3894

4. rxn07832 (rxn07832_c), EC 1.-.-.-
   2 NADH + 2 H+ + Trinitrotoluene ⇌ 2-Hydroxylamino-4,6-dinitrotoluene + H2O + 2 NAD  (cytosol)
   Genes: mmw:Mmwyl1_3894